Nitrogen metabolism in Mesorhizobium sp. LSHC432A00
Subsystem of 1287303.0 (lanl/friendlyNets), a genome-scale metabolic model of Mesorhizobium sp. LSHC432A00. It holds 4 reactions and 4 genes.
The model file names no subsystems; reactions are grouped by the subsystem or pathway that their identifiers have in BiGG, VMH, KEGG or MetaCyc, so a group may be only a fragment of its pathway.

1. ammonium-hydroxide:NADP+ oxidoreductase, EC 1.6.6.-, 1.7.1.15, 1.7.1.4
   Nitrite + 3 NADH + 5 H+ -> 2 H2O + 3 NAD + NH3  (cytosol)
   Genes: ESX34867.1 and ESX34869.1 and ESX34868.1

2. carbonate hydro-lyase (carbon-dioxide-forming), EC 4.2.1.1
   H+ + H2CO3 <-> H2O + CO2  (cytosol)
   Genes: ESX34310.1

3. Nitrite reductase (NAD(P)H), EC 1.7.1.4
   3 NADPH + 5 H+ + Nitrite -> 2 H2O + 3 NADP + NH3  (cytosol)
   Genes: ESX34869.1 or ESX34868.1

4. carbamate hydro-lyase, EC 3.5.1.110, 4.2.1.104
   Carbamate + 2 H+ -> CO2 + NH3  (cytosol)